2702.101 (emmamglass/bacterialvaginosis_interactions): Starch and sucrose metabolism
Organism: Gardnerella vaginalis
9 reactions and 13 genes.
The model file names no subsystems; reactions are grouped by the subsystem or pathway that their identifiers have in BiGG, VMH, KEGG or MetaCyc, so a group may be only a fragment of its pathway.
Gene identifiers with a prefix, such as now:GBF35_11770, appear to be sequence matches in KEGG and can belong to other species.

- D-Glucoside + H2O ⇌ D-Glucose + ROH in the cytosol. D-Glucoside glucohydrolase (EC 3.2.1.21), encoded by now:GBF35_11770.
- CELB + H2O ⇌ 2 beta-D-Glucose in the cytosol. Cellobiose Glucohydrolase (EC 3.2.1.21), encoded by now:GBF35_11770.
- Brachiose + H2O ⇌ beta-D-Glucose + ALPHA-D-GLUCOSE in the cytosol. Isomaltose 6-alpha-D-glucanohydrolase (EC 3.2.1.10), encoded by gva:HMPREF0424_1332.
- H2O + Maltose ⇌ 2 ALPHA-D-GLUCOSE in the cytosol. maltose glucohydrolase (EC 3.2.1.20), encoded by psn:Pedsa_0519.
- H2O + Sucrose ⇌ ALPHA-D-GLUCOSE + FRUCTOSE in the cytosol. R06088 (EC 3.2.1.20, 3.2.1.26, 3.2.1.48), encoded by psn:Pedsa_0519.
- FRUCTOSE + ATP ⇌ ADP + H+ + 6-O-phosphonato-beta-D-fructofuranose in the cytosol. Hexokinase (EC 2.7.1.1, 2.7.1.4), encoded by gvh:HMPREF9231_0350.
- beta-D-Glucose 1-phosphate ⇌ beta-D-Glucose 6-phosphate in the cytosol. beta-D-Glucose 1-phosphate 1,6-phosphomutase (EC 5.4.2.6), encoded by mhz:Metho_1765.
- Amylose + Glucose-1-phosphate ⇌ Phosphate + Starch in the cytosol. 1,4-alpha-D-Glucan:orthophosphate alpha-D-glucosyltransferase (EC 2.4.1.1), encoded by gvg:HMPREF0421_21288 or gva:HMPREF0424_0023 or gvg:HMPREF0421_21227 or gva:HMPREF0424_0610 or gva:HMPREF0424_1299 or gva:HMPREF0424_1298 or gvh:HMPREF9231_0306.
- Maltose ⇌ TRHL in the cytosol. Maltose alpha-D-glucosylmutase (EC 5.4.99.16), encoded by gvg:HMPREF0421_20243.

Genes: now:GBF35_11770, mhz:Metho_1765, gvg:HMPREF0421_21288, gva:HMPREF0424_0023, gvg:HMPREF0421_21227, gva:HMPREF0424_0610, gva:HMPREF0424_1299, gva:HMPREF0424_1298, gvh:HMPREF9231_0306, gvg:HMPREF0421_20243, gvh:HMPREF9231_0350, psn:Pedsa_0519, gva:HMPREF0424_1332